Cardiolipin Biosynthesis CL(16:1(9Z)/18:1(9Z)/14:0/20:5(5Z,8Z,11Z,14Z,17Z)) (SMP0284342)

Organism: Mus musculus
Category: Metabolite Pathway / Metabolic

Description
Cardiolipin (CL) is an important component of the inner mitochondrial membrane where it constitutes about 20% of the total lipid composition. It is essential for the optimal function of numerous enzymes that are involved in mitochondrial energy metabolism (Wikipedia). Cardiolipin biosynthesis occurs mainly in the mitochondria, but there also exists an alternative synthesis route for CDP-diacylglycerol that takes place in the endoplasmic reticulum. This second route may supplement this pathway. All membrane-localized enzymes are coloured dark green in the image. First, dihydroxyacetone phosphate (or glycerone phosphate) from glycolysis is used by the cytosolic enzyme glycerol-3-phosphate dehydrogenase [NAD(+)] to synthesize sn-glycerol 3-phosphate. Second, the mitochondrial outer membrane enzyme glycerol-3-phosphate acyltransferase esterifies an acyl-group to the sn-1 position of sn-glycerol 3-phosphate to form 1-acyl-sn-glycerol 3-phosphate (lysophosphatidic acid or LPA). Third, the enzyme 1-acyl-sn-glycerol-3-phosphate acyltransferase converts LPA into phosphatidic acid (PA or 1,2-diacyl-sn-glycerol 3-phosphate) by esterifying an acyl-group to the sn-2 position of the glycerol backbone. PA is then transferred to the inner mitochondrial membrane to continue cardiolipin synthesis. Fourth, magnesium-dependent phosphatidate cytidylyltransferase catalyzes the conversion of PA into CDP-diacylglycerol. Fifth, CDP-diacylglycerol--glycerol-3-phosphate 3-phosphatidyltransferase synthesizes phosphatidylglycerophosphate (PGP). Sixth, phosphatidylglycerophosphatase and protein-tyrosine phosphatase dephosphorylates PGP to form phosphatidylglycerol (PG). Last, cardiolipin synthase catalyzes the synthesis of cardiolipin by transferring a phosphatidyl group from a second CDP-diacylglycerol to PG. It requires a divalent metal cation cofactor.

Reactions among these elements
1. Dihydroxyacetone phosphate + NADH => Glycerol 3-phosphate + NAD; enzyme: Glycerol-3-phosphate dehydrogenase [NAD(+)], cytoplasmic (Gpd1)
2. LysoPA(16:1(9Z)/0:0) + Oleoyl-CoA => PA(16:1(9Z)/18:1(9Z)) + Coenzyme A; enzyme: 1-Acyl-sn-glycerol-3-phosphate acyltransferase epsilon (Agpat5)
3. Cytidine triphosphate + PA(16:1(9Z)/18:1(9Z)) => Pyrophosphate + CDP-DG(16:1(9Z)/18:1(9Z)); enzyme: Phosphatidate cytidylyltransferase 2 (Cds2)
4. CDP-DG(16:1(9Z)/18:1(9Z)) + Glycerol 3-phosphate => PGP(16:1(9Z)/18:1(9Z)) + Cytidine monophosphate; enzyme: CDP-diacylglycerol--glycerol-3-phosphate 3-phosphatidyltransferase, mitochondrial (Pgs1)

Proteins
Glycerol-3-phosphate dehydrogenase [NAD(+)], cytoplasmic (Gpd1, P13707); Glycerol-3-phosphate dehydrogenase [NAD(+)], cytoplasmic (Gpd1, Q5DTS5); 1-Acyl-sn-glycerol-3-phosphate acyltransferase epsilon (Agpat5, Q9D1E8); 1-acyl-sn-glycerol-3-phosphate acyltransferase epsilon (Agpat5, Q8CGN6); Phosphatidate cytidylyltransferase 2 (Cds2, Q99L43); Phosphatidate cytidylyltransferase 2 (Cds2, Q6NSU1); CDP-diacylglycerol--glycerol-3-phosphate 3-phosphatidyltransferase, mitochondrial (Pgs1, Q8BHF7); CDP-diacylglycerol--glycerol-3-phosphate 3-phosphatidyltransferase, mitochondrial (Pgs1, Q8R4R7); Phosphatidylglycerophosphatase and protein-tyrosine phosphatase 1 (Ptpmt1, Q66GT5); Phosphatidylglycerophosphatase and protein-tyrosine phosphatase 1 (Ptpmt1, Q9D622); Glycerol-3-phosphate acyltransferase; Cardiolipin synthase

Genes in the diagram
Gpam, Crls1

Metabolites
CDP-DG(14:0/20:5(5Z,8Z,11Z,14Z,17Z)); CDP-DG(16:1(9Z)/18:1(9Z)); Coenzyme A; Cytidine monophosphate; Cytidine triphosphate; Dihydroxyacetone phosphate; Glycerol 3-phosphate; Hydrogen Ion; LysoPA(16:1(9Z)/0:0); NAD; NADH; Oleoyl-CoA; PA(16:1(9Z)/18:1(9Z)); PG(16:0/16:0); PGP(16:1(9Z)/18:1(9Z)); Phosphate; Pyrophosphate; Water

References
PMID 3027100, PMID 3755721, PMID 3015943, PMID 1721057, PMID 16682971, PMID 16141072